Cardiolipin Biosynthesis CL(13:0/14:0/i-22:0/i-22:0) (SMP0303864)

Organism: Mus musculus
Category: Metabolite Pathway / Metabolic

Summary
Cardiolipin (CL) is an important component of the inner mitochondrial membrane where it constitutes about 20% of the total lipid composition. It is essential for the optimal function of numerous enzymes that are involved in mitochondrial energy metabolism (Wikipedia). Cardiolipin biosynthesis occurs mainly in the mitochondria, but there also exists an alternative synthesis route for CDP-diacylglycerol that takes place in the endoplasmic reticulum. This second route may supplement this pathway. All membrane-localized enzymes are coloured dark green in the image. First, dihydroxyacetone phosphate (or glycerone phosphate) from glycolysis is used by the cytosolic enzyme glycerol-3-phosphate dehydrogenase [NAD(+)] to synthesize sn-glycerol 3-phosphate. Second, the mitochondrial outer membrane enzyme glycerol-3-phosphate acyltransferase esterifies an acyl-group to the sn-1 position of sn-glycerol 3-phosphate to form 1-acyl-sn-glycerol 3-phosphate (lysophosphatidic acid or LPA). Third, the enzyme 1-acyl-sn-glycerol-3-phosphate acyltransferase converts LPA into phosphatidic acid (PA or 1,2-diacyl-sn-glycerol 3-phosphate) by esterifying an acyl-group to the sn-2 position of the glycerol backbone. PA is then transferred to the inner mitochondrial membrane to continue cardiolipin synthesis. Fourth, magnesium-dependent phosphatidate cytidylyltransferase catalyzes the conversion of PA into CDP-diacylglycerol. Fifth, CDP-diacylglycerol--glycerol-3-phosphate 3-phosphatidyltransferase synthesizes phosphatidylglycerophosphate (PGP). Sixth, phosphatidylglycerophosphatase and protein-tyrosine phosphatase dephosphorylates PGP to form phosphatidylglycerol (PG). Last, cardiolipin synthase catalyzes the synthesis of cardiolipin by transferring a phosphatidyl group from a second CDP-diacylglycerol to PG. It requires a divalent metal cation cofactor.

Reactions among these elements
1. Dihydroxyacetone phosphate + NADH => Glycerol 3-phosphate + NAD; catalysed by Glycerol-3-phosphate dehydrogenase [NAD(+)], cytoplasmic (Gpd1)

Proteins
Glycerol-3-phosphate dehydrogenase [NAD(+)], cytoplasmic (Gpd1, P13707); Glycerol-3-phosphate dehydrogenase [NAD(+)], cytoplasmic (Gpd1, Q5DTS5); 1-Acyl-sn-glycerol-3-phosphate acyltransferase epsilon (Agpat5, Q9D1E8); 1-acyl-sn-glycerol-3-phosphate acyltransferase epsilon (Agpat5, Q8CGN6); Phosphatidate cytidylyltransferase 2 (Cds2, Q99L43); Phosphatidate cytidylyltransferase 2 (Cds2, Q6NSU1); CDP-diacylglycerol--glycerol-3-phosphate 3-phosphatidyltransferase, mitochondrial (Pgs1, Q8BHF7); CDP-diacylglycerol--glycerol-3-phosphate 3-phosphatidyltransferase, mitochondrial (Pgs1, Q8R4R7); Phosphatidylglycerophosphatase and protein-tyrosine phosphatase 1 (Ptpmt1, Q66GT5); Phosphatidylglycerophosphatase and protein-tyrosine phosphatase 1 (Ptpmt1, Q9D622); Glycerol-3-phosphate acyltransferase; Cardiolipin synthase

Genes in the diagram
Gpam, Crls1

Metabolites
CDP-DG(i-22:0/i-22:0); Coenzyme A; Cytidine monophosphate; Cytidine triphosphate; Dihydroxyacetone phosphate; Glycerol 3-phosphate; Hydrogen Ion; NAD; NADH; PG(16:0/16:0); Phosphate; Pyrophosphate; Tetradecanoyl-CoA ; Tridecanoyl-CoA; Water

References
PMID 3027100, PMID 3755721, PMID 3015943, PMID 1721057, PMID 16682971, PMID 16141072